One subsystem of Path2Models BMID000000140383, a genome-scale metabolic model of Pseudomonas syringae pv. tomato (strain DC3000): 91 reactions and 79 genes.
The model assigns no subsystems; reactions are grouped by the KEGG pathway of their KEGG reaction, so a group may be only a fragment of its pathway. Arrows are two-way because the pipeline did not curate directions.

1. ATP:pyruvate 2-O-phosphotransferase, EC 2.7.1.40
   pyruvate + ATP <=> H(+) + ADP + phosphoenolpyruvate  (intracellular)
   Genes: pyk or ndk or ppsA

2. GTP:pyruvate 2-O-phosphotransferase, EC 2.7.1.40
   H(+) + pyruvate + GTP <=> H(+) + GDP(2-) + phosphoenolpyruvate  (intracellular)
   Genes: pyk or ndk

3. 2'-Deoxyguanosine 5'-diphosphate:oxidized-thioredoxin 2'-oxidoreductase, EC 1.17.4.1
   thioredoxin + GDP(2-) <=> thioredoxin disulfide + H2O + dGDP  (intracellular)
   Genes: PSPTO_RS08695 or PSPTO_RS08735

4. ATP:dGMP phosphotransferase, EC 2.7.4.12, 2.7.4.8
   dGDP + ADP <=> ATP + dGMP(2-)  (intracellular)
   Genes: gmk

5. 2'-Deoxyguanosine 5'-monophosphate phosphohydrolase, EC 3.1.3.2, 3.1.3.31, 3.1.3.5, 3.1.3.6, 3.6.1.11
   H2O + dGMP(2-) <=> 2'-deoxyguanosine + phosphate  (intracellular)
   Genes: surE or PSPTO_RS11810 or PSPTO_RS15755

6. dGTP triphosphohydrolase, EC 3.1.5.1
   H2O + dGTP(3-) <=> H(+) + triphosphate(4-) + 2'-deoxyguanosine  (intracellular)
   Genes: PSPTO_RS12105

7. ATP:deoxyguanosine 5'-phosphotransferase, EC 2.7.1.113, 2.7.1.74
   H(+) + dGMP(2-) + ADP <=> ATP + 2'-deoxyguanosine  (intracellular)
   Genes: surE or PSPTO_RS11810 or PSPTO_RS15755

8. 2'-Deoxyguanosine 5'-triphosphate diphosphohydrolase, EC 3.5.4.25, 3.6.1.-, 3.6.1.19, 3.6.1.23, 3.6.1.55, 3.6.1.56
   H2O + dGTP(3-) <=> H(+) + diphosphate(3-) + dGMP(2-)  (intracellular)
   Genes: rdgB

9. 5-phosphoribosylamine:diphosphate phospho-alpha-D-ribosyltransferase (glutamate-amidating), EC 2.4.2.14
   H2O + L-glutamine zwitterion + 5-phosphoribosyl diphosphate <=> diphosphate(3-) + 5-phosphonato-D-ribosylaminium(1-) + L-glutamate  (intracellular)
   Genes: purF

10. Xanthosine-5'-phosphate:L-glutamine amido-ligase (AMP-forming), EC 6.3.4.1, 6.3.5.2
   H2O + 5'-xanthylate(2-) + ATP + L-glutamine zwitterion <=> 2 H(+) + diphosphate(3-) + GMP(3-) + AMP + L-glutamate  (intracellular)
   Genes: guaA

11. 5'-Phosphoribosylformylglycinamide:L-glutamine amido-ligase (ADP-forming), EC 6.3.5.3
   H2O + ATP + L-glutamine zwitterion + N(2)-formyl-N(1)-(5-phospho-D-ribosyl)glycinamide(2-) <=> H(+) + 2-(Formamido)-N1-(5-prime-phosphoribosyl)acetamidine + ADP + L-glutamate + phosphate  (intracellular)
   Genes: purL

12. 2-(Formamido)-N1-(5-phosphoribosyl)acetamidine cyclo-ligase (ADP-forming), EC 6.3.3.1
   H(+) + ATP + 2-(Formamido)-N1-(5-prime-phosphoribosyl)acetamidine <=> H(+) + 5-amino-1-(5-phosphonato-D-ribosyl)imidazol-3-ium + ADP + phosphate  (intracellular)
   Genes: purM

13. 5-amino-1-(5-phospho-D-ribosyl)imidazole:carbon-dioxide ligase (ADP-forming), EC 6.3.4.18
   2 H(+) + 5-carboxylatoamino-1-(5-O-phosphonato-D-ribosyl)imidazole(3-) + ADP + phosphate <=> ATP + 5-amino-1-(5-phosphonato-D-ribosyl)imidazol-3-ium + bicarbonate  (intracellular)
   Genes: PSPTO_RS28470

14. Xanthosine-5'-phosphate:ammonia ligase (AMP-forming), EC 6.3.4.1, 6.3.5.2
   2 H(+) + diphosphate(3-) + GMP(3-) + AMP <=> NH4(+) + 5'-xanthylate(2-) + ATP  (intracellular)
   Genes: guaA

15. Deoxyadenosine aminohydrolase, EC 3.5.4.17, 3.5.4.4
   H(+) + H2O + 2'-deoxyadenosine <=> NH4(+) + 2'-deoxyinosine  (intracellular)
   Genes: PSPTO_RS03980

16. Adenosine aminohydrolase, EC 3.5.4.4
   H(+) + H2O + adenosine <=> NH4(+) + inosine  (intracellular)
   Genes: PSPTO_RS03980

17. Inosine 5'-monophosphate phosphohydrolase, EC 3.1.3.1, 3.1.3.31, 3.1.3.5
   inosine + phosphate <=> IMP(2-) + H2O  (intracellular)
   Genes: surE or PSPTO_RS11810 or PSPTO_RS15755

18. IMP:L-aspartate ligase (GDP-forming), EC 6.3.4.4
   H(+) + IMP(2-) + L-aspartate(1-) + GTP <=> 2 H(+) + GDP(2-) + N(6)-(1,2-dicarboxylatoethyl)-AMP(4-) + phosphate  (intracellular)
   Genes: PSPTO_RS25530

19. N6-(1,2-dicarboxyethyl)AMP AMP-lyase (fumarate-forming), EC 4.3.2.2
   AMP + fumarate(2-) <=> N(6)-(1,2-dicarboxylatoethyl)-AMP(4-)  (intracellular)
   Genes: purB

20. ATP:GMP phosphotransferase, EC 2.7.4.8
   H(+) + GMP(3-) + ATP <=> GDP(2-) + ADP  (intracellular)
   Genes: gmk

21. guanosine-3',5'-bis(diphosphate) 3'-diphosphohydrolase, EC 3.1.7.2
   H(+) + guanosine 3',5'-bis(diphosphate) + H2O <=> diphosphate(3-) + GDP(2-)  (intracellular)
   Genes: spoT

22. polyribonucleotide:phosphate guanylyltransferase, EC 2.7.7.8
   A 3'-phosphopolynucleotide + phosphate <=> GDP(2-) + A 3'-phosphopolynucleotide  (intracellular)
   Genes: pnp

23. polyribonucleotide:phosphate adenylyltransferase, EC 2.7.7.8
   A 3'-phosphopolynucleotide + phosphate <=> A 3'-phosphopolynucleotide + ADP  (intracellular)
   Genes: pnp

24. ATP:polynucleotide adenylyltransferase, EC 2.7.7.19, 2.7.7.48, 2.7.7.6
   ATP + A 3'-phosphopolynucleotide <=> diphosphate(3-) + A 3'-phosphopolynucleotide  (intracellular)
   Genes: rpoZ or rpoB or rpoC or PSPTO_RS03440

25. GTP:RNA guanylyltransferase (DNA-directed), EC 2.7.7.48, 2.7.7.6
   A 3'-phosphopolynucleotide + GTP <=> diphosphate(3-) + A 3'-phosphopolynucleotide  (intracellular)
   Genes: rpoZ or rpoB or rpoC or PSPTO_RS03440

26. ATP diphosphate-lyase (cyclizing; 3',5'-cyclic-AMP-forming), EC 4.6.1.1
   ATP <=> diphosphate(3-) + 3',5'-cyclic AMP(1-)  (intracellular)
   Genes: PSPTO_RS01220

27. Deoxyadenosine 5'-triphosphate:DNA deoxynucleotidyltransferase (DNA-directed), EC 2.7.7.7
   diphosphate(3-) + DNA <=> dATP + DNA  (intracellular)
   Genes: dnaN or polA or PSPTO_RS02460 or PSPTO_RS06705 or dnaE or dnaX or dnaQ or PSPTO_RS19830 or PSPTO_RS24145 or holA

28. ATP:dADP phosphotransferase, EC 2.7.4.6
   ATP + dADP <=> dATP + ADP  (intracellular)
   Genes: ndk or pyk

29. dATP:pyruvate 2-O-phosphotransferase, EC 2.7.1.40
   pyruvate + dATP <=> H(+) + dADP + phosphoenolpyruvate  (intracellular)
   Genes: pyk or ndk

30. 2'-Deoxyadenosine 5'-diphosphate:oxidized-thioredoxin 2'-oxidoreductase, EC 1.17.4.1
   thioredoxin + ADP <=> thioredoxin disulfide + H2O + dADP  (intracellular)
   Genes: PSPTO_RS08695 or PSPTO_RS08735

31. ATP:dAMP phosphotransferase, EC 2.7.4.11, 2.7.4.3
   dADP + ADP <=> ATP + dAMP  (intracellular)
   Genes: adk

32. 2'-Deoxyadenosine 5'-monophosphate phosphohydrolase, EC 3.1.3.5
   H2O + dAMP <=> 2'-deoxyadenosine + phosphate  (intracellular)
   Genes: surE or PSPTO_RS11810 or PSPTO_RS15755

33. ATP:deoxyadenosine 5'-phosphotransferase, EC 2.7.1.74, 2.7.1.76
   H(+) + dAMP + ADP <=> ATP + 2'-deoxyadenosine  (intracellular)
   Genes: surE or PSPTO_RS11810 or PSPTO_RS15755

34. dGTP:pyruvate 2-O-phosphotransferase, EC 2.7.1.40
   pyruvate + dGTP(3-) <=> H(+) + dGDP + phosphoenolpyruvate  (intracellular)
   Genes: pyk or ndk

35. ATP:dGDP phosphotransferase, EC 2.7.4.6
   H(+) + ATP + dGDP <=> dGTP(3-) + ADP  (intracellular)
   Genes: ndk or pyk

36. Deoxyguanosine 5'-triphosphate:DNA deoxynucleotidyltransferase (DNA-directed), EC 2.7.7.7
   diphosphate(3-) + DNA <=> dGTP(3-) + DNA  (intracellular)
   Genes: dnaN or polA or PSPTO_RS02460 or PSPTO_RS06705 or dnaE or dnaX or dnaQ or PSPTO_RS19830 or PSPTO_RS24145 or holA

37. AMP:diphosphate phospho-D-ribosyltransferase, EC 2.4.2.7, 2.4.2.8
   adenine + 5-phosphoribosyl diphosphate <=> diphosphate(3-) + AMP  (intracellular)
   Genes: PSPTO_RS10335

38. IMP:diphosphate phospho-D-ribosyltransferase, EC 2.4.2.8
   hypoxanthine + 5-phosphoribosyl diphosphate <=> diphosphate(3-) + IMP(2-)  (intracellular)
   Genes: PSPTO_RS05975

39. IMP:NAD+ oxidoreductase, EC 1.1.1.205
   H(+) + NADH(2-) + 5'-xanthylate(2-) <=> IMP(2-) + H2O + NAD(+)  (intracellular)
   Genes: guaB

40. Inosine 5'-triphosphate pyrophosphohydrolase, EC 3.6.1.-, 3.6.1.19, 3.6.1.8
   H2O + ITP(3-) <=> H(+) + diphosphate(3-) + IMP(2-)  (intracellular)
   Genes: mazG or rdgB

41. IMP 1,2-hydrolase (decyclizing), EC 2.1.2.3, 3.5.4.10
   IMP(2-) + H2O <=> 5-formamido-1-(5-phospho-D-ribosyl)imidazole-4-carboxamide(2-)  (intracellular)
   Genes: purH

42. 10-Formyltetrahydrofolate:5'-phosphoribosyl-5-amino-4-imidazolecarboxamide formyltransferase, EC 2.1.2.3
   10-formyltetrahydrofolate(2-) + 5-amino-1-(5-phospho-D-ribosyl)imidazole-4-carboxamide(2-) <=> 5-formamido-1-(5-phospho-D-ribosyl)imidazole-4-carboxamide(2-) + (6S)-5,6,7,8-tetrahydrofolate  (intracellular)
   Genes: purH or purT or purN

43. 5-formaminoimidazole-4-carboxamide-1-beta-D-ribofuranosyl 5'-monophosphate synthetase, EC 6.3.4.-
   ATP + 5-amino-1-(5-phospho-D-ribosyl)imidazole-4-carboxamide(2-) + formate <=> 5-formamido-1-(5-phospho-D-ribosyl)imidazole-4-carboxamide(2-) + ADP + phosphate  (intracellular)
   Genes: purH

44. 10-Formyltetrahydrofolate:5'-phosphoribosylglycinamide formyltransferase, EC 2.1.2.2
   H(+) + N(2)-formyl-N(1)-(5-phospho-D-ribosyl)glycinamide(2-) + (6S)-5,6,7,8-tetrahydrofolate <=> 10-formyltetrahydrofolate(2-) + N(1)-(5-phospho-D-ribosyl)glycinamide(1-)  (intracellular)
   Genes: purT or purN or purH

45. 5-Phospho-D-ribosylamine:glycine ligase (ADP-forming), EC 6.3.4.13
   H(+) + N(1)-(5-phospho-D-ribosyl)glycinamide(1-) + ADP + phosphate <=> glycine + ATP + 5-phosphonato-D-ribosylaminium(1-)  (intracellular)
   Genes: purD

46. 5'-Inosinate phosphoribohydrolase, EC 3.2.2.12
   hypoxanthine + D-ribose 5-phosphate <=> IMP(2-) + H2O  (intracellular)
   Genes: PSPTO_RS05975

47. XMP:pyrophosphate phosphoribosyltransferase, EC 2.4.2.22, 2.4.2.8
   9H-xanthine + 5-phosphoribosyl diphosphate <=> diphosphate(3-) + 5'-xanthylate(2-)  (intracellular)
   Genes: PSPTO_RS05975 or PSPTO_RS00600

48. GMP:diphosphate 5-phospho-alpha-D-ribosyltransferase, EC 2.4.2.22, 2.4.2.7, 2.4.2.8
   guanine + 5-phosphoribosyl diphosphate <=> diphosphate(3-) + GMP(3-)  (intracellular)
   Genes: PSPTO_RS05975 or PSPTO_RS00600 or PSPTO_RS10335

49. Guanosine 5'-monophosphate phosphohydrolase, EC 3.1.3.1, 3.1.3.2, 3.1.3.25, 3.1.3.31, 3.1.3.5, 3.1.3.6, 3.6.1.11
   guanosine + phosphate <=> GMP(3-) + H2O  (intracellular)
   Genes: surE or PSPTO_RS11810 or PSPTO_RS15755

50. GTP diphosphohydrolase (diphosphate-forming), EC 3.5.4.25, 3.6.1.19, 3.6.1.55, 3.6.1.8, 3.6.1.9
   H2O + GTP <=> H(+) + diphosphate(3-) + GMP(3-)  (intracellular)
   Genes: mazG or rdgB

51. ATP:sulfate adenylyltransferase, EC 2.7.7.4
   H(+) + ATP + sulfate <=> diphosphate(3-) + adenosine 5'-phosphosulfate  (intracellular)
   Genes: cysN or cysD

52. ATP:adenylylsulfate 3'-phosphotransferase, EC 2.7.1.25
   H(+) + 3'-phosphoadenosine-5'-phosphosulfate + ADP <=> adenosine 5'-phosphosulfate + ATP  (intracellular)
   Genes: cysN or cysC or cysQ

53. XTP pyrophosphohydrolase, EC 3.6.1.-, 3.6.1.19
   H(+) + diphosphate(3-) + 5'-xanthylate(2-) <=> XTP(3-) + H2O  (intracellular)
   Genes: rdgB

54. ATP diphosphohydrolase (diphosphate-forming), EC 3.6.1.8, 6.5.1.1, 6.5.1.3
   H2O + ATP <=> H(+) + diphosphate(3-) + AMP  (intracellular)
   Genes: mazG

55. 2'-Deoxyinosine-5'-triphosphate pyrophosphohydrolase, EC 3.6.1.-, 3.6.1.19
   dITP + H2O <=> H(+) + diphosphate(3-) + dIMP  (intracellular)
   Genes: rdgB

56. GTP diphosphate-lyase (cyclizing; 3',5'-cyclic-GMP-forming), EC 4.6.1.1, 4.6.1.2
   diphosphate(3-) + 3',5'-cyclic GMP(1-) <=> GTP  (intracellular)
   Genes: PSPTO_RS01220

57. 1-(5'-Phosphoribosyl)-5-amino-4-imidazolecarboxamide:pyrophosphate phosphoribosyltransferase, EC 2.4.2.7
   5-phosphoribosyl diphosphate + 5-amino-4-imidazolecarboxyamide <=> diphosphate(3-) + 5-amino-1-(5-phospho-D-ribosyl)imidazole-4-carboxamide(2-)  (intracellular)
   Genes: PSPTO_RS10335

58. 1-(5'-Phosphoribosyl)-5-amino-4-(N-succinocarboxamide)-imidazole AMP-lyase, EC 4.3.2.2
   (2S)-2-[5-amino-1-(5-O-phosphonato-beta-D-ribosyl)imidazole-4-carboxamido]succinate <=> 5-amino-1-(5-phospho-D-ribosyl)imidazole-4-carboxamide(2-) + fumarate(2-)  (intracellular)
   Genes: purB

59. Xanthosine 5'-phosphate phosphohydrolase, EC 3.1.3.5
   H2O + 5'-xanthylate(2-) <=> xanthosine + phosphate  (intracellular)
   Genes: surE or PSPTO_RS11810 or PSPTO_RS15755

60. Xanthosine ribohydrolase, EC 3.2.2.1
   H2O + xanthosine <=> 9H-xanthine + beta-D-ribose  (intracellular)
   Genes: PSPTO_RS12320

61. Adenosine ribohydrolase, EC 3.2.2.1, 3.2.2.7, 3.2.2.8
   H2O + adenosine <=> adenine + beta-D-ribose  (intracellular)
   Genes: PSPTO_RS12320

62. Inosine ribohydrolase, EC 3.2.2.1, 3.2.2.2, 3.2.2.8
   H2O + inosine <=> hypoxanthine + beta-D-ribose  (intracellular)
   Genes: PSPTO_RS12320

63. Guanosine ribohydrolase, EC 3.2.2.1, 3.2.2.2, 3.2.2.8
   H2O + guanosine <=> guanine + beta-D-ribose  (intracellular)
   Genes: PSPTO_RS12320

64. Guanine aminohydrolase, EC 3.5.4.3
   H(+) + H2O + guanine <=> NH4(+) + 9H-xanthine  (intracellular)
   Genes: guaD

65. Urea amidohydrolase, EC 3.5.1.5
   2 H(+) + urea + H2O <=> CO(2) + 2 NH4(+)  (intracellular)
   Genes: PSPTO_RS12535 or ureA or PSPTO_RS25300 or ureC

66. (S)-ureidoglycolate amidohydrolase (decarboxylating), EC 3.5.3.19
   2 H(+) + H2O + (-)-ureidoglycolate <=> CO(2) + 2 NH4(+) + glyoxylate  (intracellular)
   Genes: PSPTO_RS18980

67. hypoxanthine:NAD+ oxidoreductase, EC 1.1.1.204, 1.17.1.4
   H2O + hypoxanthine + NAD(+) <=> H(+) + NADH(2-) + 9H-xanthine  (intracellular)
   Genes: PSPTO_RS13730 or PSPTO_RS14815 or paoC or xdhA or xdhB or PSPTO_RS24070 or PSPTO_RS24075 or PSPTO_RS24080

68. xanthine:NAD+ oxidoreductase, EC 1.1.1.204, 1.17.1.4
   H(+) + NADH(2-) + 7,9-dihydro-1H-purine-2,6,8(3H)-trione <=> 9H-xanthine + H2O + NAD(+)  (intracellular)
   Genes: PSPTO_RS13730 or PSPTO_RS14815 or paoC or xdhA or xdhB or PSPTO_RS24070 or PSPTO_RS24075 or PSPTO_RS24080

69. Hypoxanthine:oxygen oxidoreductase, EC 1.17.1.4, 1.17.3.2, 1.2.3.11
   H2O + hypoxanthine + dioxygen <=> 9H-xanthine + hydrogen peroxide  (intracellular)
   Genes: PSPTO_RS13730 or PSPTO_RS14815 or paoC or xdhA or xdhB or PSPTO_RS24070 or PSPTO_RS24075 or PSPTO_RS24080

70. Xanthine:oxygen oxidoreductase, EC 1.17.3.2
   hydrogen peroxide + 7,9-dihydro-1H-purine-2,6,8(3H)-trione <=> 9H-xanthine + H2O + dioxygen  (intracellular)
   Genes: PSPTO_RS13730 or PSPTO_RS14815 or paoC or xdhA or xdhB or PSPTO_RS24070 or PSPTO_RS24075 or PSPTO_RS24080

71. AMP phosphoribohydrolase, EC 3.2.2.4
   adenine + D-ribose 5-phosphate <=> AMP + H2O  (intracellular)
   Genes: amn

72. Adenosine:phosphate alpha-D-ribosyltransferase, EC 2.4.2.1, 2.4.2.28
   adenosine + phosphate <=> adenine + alpha-D-ribose 1-phosphate(2-)  (intracellular)
   Genes: PSPTO_RS12320

73. D-Ribose 1,5-phosphomutase, EC 5.4.2.2, 5.4.2.7
   alpha-D-ribose 1-phosphate(2-) <=> D-ribose 5-phosphate  (intracellular)
   Genes: PSPTO_0083 or pgm

74. ATP:D-ribose-5-phosphate diphosphotransferase, EC 2.7.6.1
   H(+) + AMP + 5-phosphoribosyl diphosphate <=> ATP + D-ribose 5-phosphate  (intracellular)
   Genes: PSPTO_RS05840

75. ADP-ribose ribophosphohydrolase, EC 3.6.1.-, 3.6.1.13, 3.6.1.21, 3.6.1.53
   H2O + ADP-D-ribose <=> 2 H(+) + AMP + D-ribose 5-phosphate  (intracellular)
   Genes: PSPTO_RS25720 or nudE

76. ATP:GDP phosphotransferase, EC 2.7.4.6, 2.7.4.8
   H(+) + GTP + ADP <=> ATP + GDP(2-)  (intracellular)
   Genes: ndk or pyk

77. 1-(5-Phosphoribosyl)-5-amino-4-carboxyimidazole:L-aspartate ligase (ADP-forming), EC 6.3.2.6
   H(+) + (2S)-2-[5-amino-1-(5-O-phosphonato-beta-D-ribosyl)imidazole-4-carboxamido]succinate + ADP + phosphate <=> ATP + L-aspartate(1-) + 5-amino-1-(5-phosphonato-D-ribosyl)imidazole-4-carboxylate  (intracellular)
   Genes: purC

78. 5-carboxyamino-1-(5-phospho-D-ribosyl)imidazole carboxymutase, EC 5.4.99.18
   5-amino-1-(5-phosphonato-D-ribosyl)imidazole-4-carboxylate <=> 5-carboxylatoamino-1-(5-O-phosphonato-D-ribosyl)imidazole(3-)  (intracellular)
   Genes: purE

79. ATP:ADP phosphatransferase, EC 2.4.2.12, 2.7.4.6, 3.6.4.10
   ATP + ADP <=> ATP + ADP  (intracellular)
   Genes: ndk or pyk

80. ATP:AMP phosphotransferase, EC 2.7.4.3
   AMP + ATP <=> 2 ADP  (intracellular)
   Genes: adk

81. ATP:IDP phosphotransferase, EC 2.7.4.6
   H(+) + ATP + IDP <=> ITP(3-) + ADP  (intracellular)
   Genes: ndk

82. Allantoate amidinohydrolase, EC 3.5.3.4
   H2O + allantoate <=> urea + (-)-ureidoglycolate  (intracellular)
   Genes: alc

83. 5-hydroxyisourate amidohydrolase, EC 3.5.2.17
   H(+) + 5-hydroxy-2-oxo-4-ureido-2,5-dihydro-1H-imidazole-5-carboxylate <=> 5-hydroxyisouric acid + H2O  (intracellular)
   Genes: uraH

84. guanosine 3'-diphosphate 5'-triphosphate 5'-phosphohydrolase, EC 3.6.1.11, 3.6.1.40
   2 H(+) + guanosine 3',5'-bis(diphosphate) + phosphate <=> H(+) + guanosine 3'-diphosphate 5'-triphosphate + H2O  (intracellular)
   Genes: ppx

85. ATP:GTP 3'-diphosphotransferase, EC 2.7.6.5
   H(+) + AMP + guanosine 3'-diphosphate 5'-triphosphate <=> ATP + GTP  (intracellular)
   Genes: relA

86. P1,P4-bis(5'-adenosyl)-tetraphosphate nucleotidebisphosphohydrolase, EC 3.6.1.41
   2 H(+) + 2 ADP <=> P(1),P(4)-bis(5'-adenosyl) tetraphosphate(4-) + H2O  (intracellular)
   Genes: PSPTO_RS02870

87. ATP phosphohydrolase, EC 3.6.3.6
   H2O + ATP <=> H(+) + ADP + phosphate  (intracellular)
   Genes: mazG

88. ATP:dIDP phosphotransferase, EC 2.7.4.6
   dIDP + ATP <=> dITP + ADP  (intracellular)
   Genes: ndk

89. ATP:adenosine 5'-phosphotransferase, EC 2.7.1.20, 2.7.1.74
   H(+) + AMP + ADP <=> adenosine + ATP  (intracellular)
   Genes: surE or PSPTO_RS11810 or PSPTO_RS15755

90. Adenosine 5'-monophosphate phosphohydrolase, EC 3.1.3.1, 3.1.3.2, 3.1.3.31, 3.1.3.5, 3.1.3.6, 3.6.1.11, 3.6.1.5, 3.6.1.9
   adenosine + phosphate <=> AMP + H2O  (intracellular)
   Genes: surE or PSPTO_RS11810 or PSPTO_RS15755

91. (S)(+)-Allantoin racemase, EC 5.1.99.3
   Allantoin <=> Allantoin  (intracellular)
   Genes: PSPTO_RS09770

Subsystem: Purine metabolism